Nocardioides sp. T5 (Dengtongchu/Genome-metabolic-model): Nucleotide Salvage Pathway
Organism: Nocardioides sp. T5
115 reactions and 84 genes.
The model file names no subsystems; reactions are grouped by the subsystem or pathway that their identifiers have in BiGG, VMH, KEGG or MetaCyc, so a group may be only a fragment of its pathway.

1. Adenylate kinase, EC 2.7.4.3
   AMP + ATP <-> 2 ADP  (cytosol)
   Genes: XPB94452_1 or XPB95277_1
   Rhea 12973, 12974; KEGG R00127; MetaNetX MNXR95450

2. Adentylate kinase (GTP), EC 2.7.4.10, 2.7.4.4
   AMP + GTP <-> ADP + GDP  (cytosol)
   Genes: XPB95277_1
   Rhea 29863, 29864; MetaNetX MNXR95452

3. Adenylate cyclase, EC 4.6.1.1
   ATP -> CAMP + Diphosphate  (cytosol)
   Genes: XPB93475_1 or XPB94565_1 or XPB94626_1 or XPB95318_1 or XPB95534_1
   Rhea 15389, 15390; KEGG R00089; MetaNetX MNXR95444

4. 3',5'-cyclic-nucleotide phosphodiesterase, EC 3.1.4.17, 3.1.4.53
   CAMP + H2O -> AMP + H+  (cytosol)
   Genes: XPB95074_1
   Rhea 25277, 25278; KEGG R00191; MetaNetX MNXR95886

5. ADPribose diphosphatase, EC 3.6.1.13
   ADPribose + H2O -> AMP + 2 H+ + Alpha-D-Ribose 5-phosphate  (cytosol)
   Genes: XPB92579_1 or XPB93354_1 or XPB93765_1 or XPB96408_1 or XPB96594_1
   MetaNetX MNXR95480

6. Ap4A synthetase, EC 2.7.7
   2 ATP + H+ -> P1,P4-Bis(5'-adenosyl) tetraphosphate + Diphosphate  (cytosol)
   Genes: XPB95788_1
   Rhea 34935, 34936; MetaNetX MNXR95858

7. Ap4A hydrolase, EC 3.6.1.41
   P1,P4-Bis(5'-adenosyl) tetraphosphate + H2O -> 2 ADP + 2 H+  (cytosol)
   Genes: XPB92823_1
   Rhea 24252, 24253; KEGG R00125; MetaNetX MNXR95856

8. ATP amine hydrolysis (spontaneous), EC 3.5.4.17, 3.5.4.18
   ATP + H2O + H+ -> ITP + Ammonium  (cytosol)
   Genes: none (spontaneous)
   Rhea 13037, 13038; KEGG R00088; MetaNetX MNXR96130

9. Adentylate kinase (ITP)
   AMP + ITP <-> ADP + IDP  (cytosol)
   Genes: XPB95277_1
   Rhea 29867, 29868; MetaNetX MNXR95453

10. Nucleoside-triphosphatase (ITP), EC 3.6.1.5
   H2O + ITP -> H+ + IDP + Phosphate  (cytosol)
   Genes: XPB95824_1
   Rhea 28330, 28331; KEGG R00719; MetaNetX MNXR100892

11. Nucleoside triphosphate pyrophosphorylase (itp), EC 3.6.1.-, 3.6.1.8, 3.6.1.9
   H2O + ITP -> H+ + IMP + Diphosphate  (cytosol)
   Genes: XPB93595_1 or XPB96710_1
   Rhea 29399, 29400; KEGG R00720; MetaNetX MNXR102056

12. 5'-nucleotidase (IMP), EC 3.1.3.5, 3.1.3.99
   H2O + IMP -> Inosine + Phosphate  (cytosol)
   Genes: XPB93329_1
   Rhea 27718, 27719; KEGG R01126; MetaNetX MNXR102030

13. Purine-nucleoside phosphorylase (Inosine), EC 2.4.2.1, 2.4.2.15
   Inosine + Phosphate <-> Hypoxanthine + Alpha-D-Ribose 1-phosphate  (cytosol)
   Genes: XPB95500_1 or XPB95672_1
   Rhea 27646, 27647; KEGG R01863; MetaNetX MNXR103347

14. Hypoxanthine dehydrogenase, EC 1.17.1.4
   H2O + Hypoxanthine + NAD+ -> H+ + NADH + Xanthine  (cytosol)
   Genes: XPB93849_1 or XPB93862_1 or XPB95204_1 or XPB96391_1 or (XPB93850_1 and XPB93885_1) or (XPB95375_1 and XPB95376_1)
   Rhea 24670, 24671; KEGG R01768; MetaNetX MNXR100747

15. Purine-nucleoside phosphorylase (Xanthosine), EC 2.4.2.-, 2.4.2.1
   Phosphate + Xanthosine <-> Alpha-D-Ribose 1-phosphate + Xanthine  (cytosol)
   Genes: XPB95500_1 or XPB95672_1
   Rhea 27638, 27639; KEGG R02297; MetaNetX MNXR103349

16. Purine-nucleoside phosphorylase (Adenosine), EC 2.4.2.1
   Adenosine + Phosphate <-> Adenine + Alpha-D-Ribose 1-phosphate  (cytosol)
   Genes: XPB95500_1 or XPB95672_1
   Rhea 27642, 27643; KEGG R01561; MetaNetX MNXR103343

17. Adenine deaminase, EC 3.5.4.2
   Adenine + H2O + H+ -> Hypoxanthine + Ammonium  (cytosol)
   Genes: XPB93316_1
   Rhea 23688, 23689; KEGG R01244; MetaNetX MNXR95443

18. Hypoxanthine phosphoribosyltransferase (Hypoxanthine), EC 2.4.2.8
   Hypoxanthine + 5-Phospho-alpha-D-ribose 1-diphosphate -> IMP + Diphosphate  (cytosol)
   Genes: XPB94953_1 or XPB96458_1
   Rhea 17973, 17974; KEGG R01132; MetaNetX MNXR100752

19. Purine-nucleoside phosphorylase (Deoxyinosine), EC 2.4.2.1, 2.4.2.4
   Deoxyinosine + Phosphate <-> 2-Deoxy-D-ribose 1-phosphate + Hypoxanthine  (cytosol)
   Genes: XPB95500_1 or XPB95672_1
   Rhea 27750, 27751; KEGG R02748; MetaNetX MNXR103348

20. Purine-nucleoside phosphorylase (Deoxyadenosine), EC 2.4.2.1
   Deoxyadenosine + Phosphate <-> 2-Deoxy-D-ribose 1-phosphate + Adenine  (cytosol)
   Genes: XPB95500_1 or XPB95672_1
   Rhea 27742, 27743; KEGG R02557; MetaNetX MNXR103344

21. Purine-nucleoside phosphorylase (Deoxyguanosine), EC 2.4.2.1, 2.4.2.4
   Deoxyguanosine + Phosphate <-> 2-Deoxy-D-ribose 1-phosphate + Guanine  (cytosol)
   Genes: XPB95672_1
   Rhea 27738, 27739; KEGG R01969; MetaNetX MNXR103346

22. Thymidine phosphorylase, EC 2.4.2.2, 2.4.2.4
   Phosphate + Thymidine <-> 2-Deoxy-D-ribose 1-phosphate + Thymine  (cytosol)
   Genes: XPB95477_1
   Rhea 16037, 16038; KEGG R01570; MetaNetX MNXR104887

23. Guanine deaminase, EC 3.5.4.3
   Guanine + H2O + H+ -> Ammonium + Xanthine  (cytosol)
   Genes: XPB94874_1 or XPB95378_1
   Rhea 14665, 14666; KEGG R01676; MetaNetX MNXR100464

24. Xanthine dehydrogenase, EC 1.17.1.4
   H2O + NAD+ + Xanthine -> H+ + NADH + Urate  (cytosol)
   Genes: XPB93849_1 or XPB93862_1 or XPB95204_1 or XPB95376_1 or (XPB93850_1 and XPB93885_1) or (XPB95375_1 and XPB95376_1)
   Rhea 16669, 16670; KEGG R02103; MetaNetX MNXR105225

25. Xanthine phosphoribosyltransferase, EC 2.4.2.22, 2.4.2.8
   5-Phospho-alpha-D-ribose 1-diphosphate + Xanthine -> Diphosphate + Xanthosine 5'-phosphate  (cytosol)
   Genes: XPB94953_1 or XPB96458_1
   Rhea 10800, 10801; KEGG R02142; MetaNetX MNXR105243

26. 5'-nucleotidase (XMP), EC 3.1.3.5
   H2O + Xanthosine 5'-phosphate -> Phosphate + Xanthosine  (cytosol)
   Genes: XPB93329_1
   Rhea 28530, 28531; KEGG R02719; MetaNetX MNXR102029

27. Guanine phosphoribosyltransferase, EC 2.4.2.22, 2.4.2.7, 2.4.2.8
   Guanine + 5-Phospho-alpha-D-ribose 1-diphosphate -> GMP + Diphosphate  (cytosol)
   Genes: XPB94953_1 or XPB96458_1
   Rhea 25424, 25425; KEGG R01229; MetaNetX MNXR100409

28. Guanylate kinase (GMP:ATP), EC 2.7.4.8
   ATP + GMP <-> ADP + GDP  (cytosol)
   Genes: XPB92397_1
   Rhea 20780, 20781; KEGG R00332; MetaNetX MNXR100144

29. 5'-nucleotidase (GMP), EC 3.1.3.5
   GMP + H2O -> Guanosine + Phosphate  (cytosol)
   Genes: XPB93329_1 or XPB96756_1
   Rhea 27714, 27715; KEGG R01227; MetaNetX MNXR100381

30. Purine-nucleoside phosphorylase (Guanosine), EC 2.4.2.1, 2.4.2.15
   Guanosine + Phosphate <-> Guanine + Alpha-D-Ribose 1-phosphate  (cytosol)
   Genes: XPB95500_1 or XPB95672_1
   Rhea 13233, 13234; KEGG R02147; MetaNetX MNXR103345

31. Adenine phosphoribosyltransferase, EC 2.4.2.7, 2.4.2.8
   Adenine + 5-Phospho-alpha-D-ribose 1-diphosphate -> AMP + Diphosphate  (cytosol)
   Genes: XPB92809_1
   Rhea 16609, 16610; KEGG R00190; MetaNetX MNXR95482

32. Cytosine deaminase, EC 3.5.4.1
   Cytosine + H2O + H+ -> Ammonium + Uracil  (cytosol)
   Genes: XPB93655_1 or XPB94662_1
   Rhea 20605, 20606; KEGG R00974; MetaNetX MNXR96927

33. Dihydrouracil dehydrogenase (NAD), EC 1.3.1.1
   5,6-dihydrouracil + NAD+ <-> H+ + NADH + Uracil  (cytosol)
   Rhea 20189, 20190; KEGG R00977; MetaNetX MNXR97816

34. Pyrimidine oxygenase
   H+ + NADH + O2 + Uracil -> NAD+ + Ureidoacrylate peracid  (cytosol)
   Genes: XPB93875_1
   MetaNetX MNXR103383

35. Peroxyureidoacrylate hydrolase, EC 3.5.1.110
   H2O + Ureidoacrylate peracid -> Carbamate + H+ + Peroxyaminoacrylate  (cytosol)
   Genes: XPB93874_1
   Rhea 31591, 31592; KEGG R09947; MetaNetX MNXR105143

36. Carbamate deaminase, EC 3.5.1.110, 4.2.1.104
   Carbamate + 2 H+ -> CO2 + Ammonium  (cytosol)
   Genes: none (spontaneous)
   Rhea 15649, 15650; KEGG R07316; MetaNetX MNXR96481

37. Peroxyaminoacrylate reductase
   NADH + Peroxyaminoacrylate -> 3-Aminoacrylate + H2O + NAD+  (cytosol)
   Genes: XPB93876_1
   MetaNetX MNXR103056

38. 3-aminoacrylate hydrolase, EC 3.5.1.-
   3-Aminoacrylate + H2O + H+ -> Malonate semialdehyde + Ammonium  (cytosol)
   Rhea 34947, 34948; KEGG R09983; MetaNetX MNXR94854

39. Uracil phosphoribosyltransferase, EC 2.4.2.9
   5-Phospho-alpha-D-ribose 1-diphosphate + Uracil -> Diphosphate + UMP  (cytosol)
   Genes: XPB94664_1 or XPB96606_1
   Rhea 13017, 13018; KEGG R00966; MetaNetX MNXR105142

40. 5'-nucleotidase (UMP), EC 3.1.3.5
   H2O + UMP -> Phosphate + Uridine  (cytosol)
   Genes: XPB93329_1 or XPB96756_1
   Rhea 29359, 29360; KEGG R00963; MetaNetX MNXR102032

41. Uridine kinase (GTP:Uridine), EC 2.7.1.48
   GTP + Uridine -> GDP + H+ + UMP  (cytosol)
   Genes: XPB93726_1
   Rhea 27650, 27651; KEGG R00968; MetaNetX MNXR105163

42. UMP kinase, EC 2.7.4.14, 2.7.4.22, 2.7.4.4
   ATP + UMP <-> ADP + UDP  (cytosol)
   Genes: XPB96675_1 or (XPB93072_1 and XPB96675_1)
   Rhea 24400, 24401; KEGG R00158; MetaNetX MNXR105118

43. Cytidylate kinase (CMP), EC 2.7.4.14, 2.7.4.25
   ATP + CMP <-> ADP + CDP  (cytosol)
   Genes: XPB96675_1
   Rhea 11600, 11601; KEGG R00512; MetaNetX MNXR97047

44. Nucleoside-diphosphate kinase (ATP:CDP), EC 2.7.4.6
   ATP + CDP <-> ADP + CTP  (cytosol)
   Genes: XPB93269_1
   Rhea 25237, 25238; KEGG R00570; MetaNetX MNXR101936

45. Nucleoside-triphosphatase (CTP), EC 3.6.1.15, 3.6.1.5
   CTP + H2O -> CDP + H+ + Phosphate  (cytosol)
   Genes: XPB93342_1 or XPB95824_1
   Rhea 29387, 29388; KEGG R00569; MetaNetX MNXR102045

46. Pyruvate kinase(4), EC 2.7.1.40
   CDP + H+ + Phosphoenolpyruvate -> CTP + Pyruvate  (cytosol)
   KEGG R00572; MetaNetX MNXR103373

47. Nucleoside triphosphate pyrophosphorylase (ctp), EC 3.6.1.65, 3.6.1.8, 3.6.1.9
   CTP + H2O -> CMP + H+ + Diphosphate  (cytosol)
   Genes: XPB93595_1 or XPB95016_1
   Rhea 27762, 27763; KEGG R00515; MetaNetX MNXR102053

48. Ribonucleoside triphosphate reductase  CTP, EC 1.17.4.2
   CTP + Reduced thioredoxin -> DCTP + H2O + Oxidized thioredoxin  (cytosol)
   Genes: XPB95541_1
   KEGG R02022; MetaNetX MNXR104076

49. DCTP deaminase, EC 3.5.4.13
   DCTP + H2O + H+ -> DUTP + Ammonium  (cytosol)
   Genes: XPB93203_1 or XPB94174_1
   Rhea 22680, 22681; KEGG R02325; MetaNetX MNXR97201

50. DUTP diphosphatase, EC 3.6.1.-, 3.6.1.23, 3.6.1.9
   DUTP + H2O -> DUMP + H+ + Diphosphate  (cytosol)
   Genes: XPB95136_1 or XPB96573_1
   Rhea 10248, 10249; KEGG R02100; MetaNetX MNXR97822

51. Thymidylate synthase, EC 2.1.1.45
   DUMP + 5,10-Methylenetetrahydrofolate -> 7,8-Dihydrofolate + DTMP  (cytosol)
   Genes: XPB96404_1
   Rhea 12104, 12105; KEGG R02101; MetaNetX MNXR104889

52. DTMP kinase, EC 2.7.4.12, 2.7.4.13, 2.7.4.9
   ATP + DTMP <-> ADP + DTDP  (cytosol)
   Genes: XPB94847_1
   Rhea 13517, 13518; KEGG R02094; MetaNetX MNXR97804

53. Nucleoside-diphosphate kinase (ATP:dTDP), EC 2.7.4.6
   ATP + DTDP <-> ADP + DTTP  (cytosol)
   Genes: XPB93269_1
   Rhea 27682, 27683; KEGG R02093; MetaNetX MNXR101937

54. Nucleoside triphosphate pyrophosphorylase (dttp), EC 3.6.1.19, 3.6.1.9
   DTTP + H2O -> DTMP + H+ + Diphosphate  (cytosol)
   Genes: XPB93595_1 or XPB95136_1 or XPB95528_1
   Rhea 28534, 28535; KEGG R11323; MetaNetX MNXR97809

55. 5'-nucleotidase (dTMP), EC 3.1.3.35, 3.1.3.5, 3.1.3.89
   DTMP + H2O -> Phosphate + Thymidine  (cytosol)
   Genes: XPB93329_1
   Rhea 11080, 11081; KEGG R01569; MetaNetX MNXR102035

56. Thymidine kinase (ATP:thymidine), EC 2.7.1.145, 2.7.1.21
   ATP + Thymidine -> ADP + DTMP + H+  (cytosol)
   Genes: XPB96560_1
   Rhea 19129, 19130; KEGG R01567; MetaNetX MNXR104885

57. Nucleoside-diphosphate kinase (ATP:dUDP), EC 2.7.4.6
   ATP + DUDP <-> ADP + DUTP  (cytosol)
   Genes: XPB93269_1
   Rhea 28582, 28583; KEGG R02331; MetaNetX MNXR101938

58. Nucleoside-diphosphate kinase (ATP:dCDP), EC 2.7.4.6
   ATP + DCDP <-> ADP + DCTP  (cytosol)
   Genes: XPB93269_1
   Rhea 27678, 27679; KEGG R02326; MetaNetX MNXR101939

59. Nucleoside triphosphate pyrophosphorylase (dctp), EC 3.6.1.12, 3.6.1.65, 3.6.1.9
   DCTP + H2O -> DCMP + H+ + Diphosphate  (cytosol)
   Genes: XPB93595_1 or XPB95016_1 or XPB95136_1
   Rhea 22636, 22637; KEGG R01668; MetaNetX MNXR97203

60. Cytidylate kinase (dCMP), EC 2.7.4.13, 2.7.4.14, 2.7.4.25
   ATP + DCMP <-> ADP + DCDP  (cytosol)
   Genes: XPB96675_1
   Rhea 25094, 25095; KEGG R01665; MetaNetX MNXR97053

61. 5'-nucleotidase (dCMP), EC 3.1.3.5, 3.1.3.89
   DCMP + H2O -> Deoxycytidine + Phosphate  (cytosol)
   Genes: XPB93329_1
   Rhea 29363, 29364; KEGG R01664; MetaNetX MNXR102033

62. Deoxycytidine deaminase, EC 3.5.4.5
   Deoxycytidine + H2O + H+ -> Deoxyuridine + Ammonium  (cytosol)
   Genes: XPB93203_1 or XPB94547_1
   Rhea 13433, 13434; KEGG R02485; MetaNetX MNXR97207

63. Deoxyuridine kinase (ATP:Deoxyuridine), EC 2.7.1.145, 2.7.1.21
   ATP + Deoxyuridine -> ADP + DUMP + H+  (cytosol)
   Genes: XPB96560_1
   Rhea 28206, 28207; KEGG R02099; MetaNetX MNXR97817

64. Ribonucleoside-diphosphate reductase (CDP), EC 1.17.4.1
   CDP + Reduced thioredoxin -> DCDP + H2O + Oxidized thioredoxin  (cytosol)
   Genes: XPB92734_1 or XPB93768_1 or XPB94511_1 or XPB95541_1
   KEGG R02024; MetaNetX MNXR104064

65. GTP diphosphohydrolase, EC 3.6.1.5
   GTP + 2 H2O -> GMP + 2 H+ + 2 Phosphate  (cytosol)
   Genes: XPB92808_1
   MetaNetX MNXR100458

66. GTP amine hydrolysis (spontaneous)
   GTP + H2O + H+ -> Ammonium + XTP  (cytosol)
   Genes: none (spontaneous)
   MetaNetX MNXR100459

67. Nucleoside triphosphate pyrophosphorylase (xtp), EC 3.6.1.-, 3.6.1.66
   H2O + XTP -> H+ + Diphosphate + Xanthosine 5'-phosphate  (cytosol)
   Genes: XPB96710_1
   Rhea 28610, 28611; KEGG R02720; MetaNetX MNXR102051

68. Guanylate cyclase, EC 4.6.1.1, 4.6.1.2
   GTP -> 3',5'-Cyclic GMP + Diphosphate  (cytosol)
   Genes: XPB93475_1 or XPB94565_1 or XPB95147_1 or XPB95890_1
   Rhea 13665, 13666; KEGG R00434; MetaNetX MNXR100463

69. 3',5'-cyclic-nucleotide phosphodiesterase, EC 3.1.4.17, 3.1.4.35
   3',5'-Cyclic GMP + H2O -> GMP + H+  (cytosol)
   Genes: XPB94714_1 or XPB95074_1
   Rhea 16957, 16958; KEGG R01234; MetaNetX MNXR100078

70. Nucleoside-diphosphate kinase (ATP:GDP), EC 2.7.4.6
   ATP + GDP <-> ADP + GTP  (cytosol)
   Genes: XPB93269_1
   Rhea 27686, 27687; KEGG R00330; MetaNetX MNXR96119

71. Nucleoside-diphosphate kinase (ATP:UDP), EC 2.7.4.6
   ATP + UDP <-> ADP + UTP  (cytosol)
   Genes: XPB93269_1
   Rhea 25098, 25099; KEGG R00156; MetaNetX MNXR101935

72. Nucleoside triphosphate pyrophosphorylase (utp), EC 3.6.1.8, 3.6.1.9
   H2O + UTP -> H+ + Diphosphate + UMP  (cytosol)
   Genes: XPB93595_1 or XPB95528_1
   Rhea 29395, 29396; KEGG R00662; MetaNetX MNXR102055

73. Ribonucleoside triphosphate reductase  UTP, EC 1.17.4.2
   Reduced thioredoxin + UTP -> DUTP + H2O + Oxidized thioredoxin  (cytosol)
   Genes: XPB95541_1
   KEGG R02023; MetaNetX MNXR104079

74. Nicotinate-nucleotide adenylyltransferase, EC 2.7.7.1, 2.7.7.18
   ATP + H+ + Nicotinate D-ribonucleotide <-> Deamino-NAD+ + Diphosphate  (cytosol)
   Genes: XPB92891_1 or XPB96650_1
   Rhea 22860, 22861; KEGG R03005; MetaNetX MNXR101978

75. 5'-nucleotidase (XMP), EC 3.1.3.5
   H2O + Xanthosine 5'-phosphate -> Phosphate + Xanthosine  (periplasm)
   Genes: XPB96426_1
   Rhea 28530, 28531; KEGG R02719; MetaNetX MNXR102029

76. 5'-nucleotidase (IMP), EC 3.1.3.5, 3.1.3.99
   H2O + IMP -> Inosine + Phosphate  (periplasm)
   Genes: XPB96426_1
   Rhea 27718, 27719; KEGG R01126; MetaNetX MNXR102030

77. 5'-nucleotidase (dIMP) (periplasm)
   DIMP C10H12N4O7P + H2O -> Deoxyinosine + Phosphate  (periplasm)
   Genes: XPB96426_1
   Rhea 29383, 29384; MetaNetX MNXR102031

78. 5'-nucleotidase (dUMP), EC 3.1.3.5, 3.1.3.89
   DUMP + H2O -> Deoxyuridine + Phosphate  (periplasm)
   Genes: XPB96426_1
   Rhea 29355, 29356; KEGG R02102; MetaNetX MNXR102028

79. 5'-nucleotidase (UMP), EC 3.1.3.5
   H2O + UMP -> Phosphate + Uridine  (periplasm)
   Genes: XPB96426_1
   Rhea 29359, 29360; KEGG R00963; MetaNetX MNXR102032

80. 5'-nucleotidase (dCMP), EC 3.1.3.5, 3.1.3.89
   DCMP + H2O -> Deoxycytidine + Phosphate  (periplasm)
   Genes: XPB96426_1
   Rhea 29363, 29364; KEGG R01664; MetaNetX MNXR102033

81. 5'-nucleotidase (CMP), EC 3.1.3.5, 3.1.3.91
   CMP + H2O -> Cytidine + Phosphate  (cytosol)
   Genes: XPB93329_1 or XPB96756_1
   Rhea 29367, 29368; KEGG R00511; MetaNetX MNXR102034

82. Cytidine deaminase, EC 3.5.4.5
   Cytidine + H2O + H+ -> Ammonium + Uridine  (cytosol)
   Genes: XPB94547_1 or XPB96637_1
   Rhea 16069, 16070; KEGG R01878; MetaNetX MNXR97039

83. Cytidine kinase (GTP), EC 2.7.1.213, 2.7.1.48
   Cytidine + GTP -> CMP + GDP + H+  (cytosol)
   Genes: XPB93726_1
   Rhea 28162, 28163; KEGG R00517; MetaNetX MNXR97042

84. 5'-nucleotidase (CMP), EC 3.1.3.5, 3.1.3.91
   CMP + H2O -> Cytidine + Phosphate  (periplasm)
   Genes: XPB96426_1
   Rhea 29367, 29368; KEGG R00511; MetaNetX MNXR102034

85. 5'-nucleotidase (dTMP), EC 3.1.3.35, 3.1.3.5, 3.1.3.89
   DTMP + H2O -> Phosphate + Thymidine  (periplasm)
   Genes: XPB96426_1
   Rhea 11080, 11081; KEGG R01569; MetaNetX MNXR102035

86. 5'-nucleotidase (dAMP), EC 3.1.3.5, 3.1.3.89
   DAMP + H2O -> Deoxyadenosine + Phosphate  (periplasm)
   Genes: XPB96426_1
   Rhea 29371, 29372; KEGG R02088; MetaNetX MNXR102036

87. 5'-nucleotidase (AMP), EC 3.1.3.5
   AMP + H2O -> Adenosine + Phosphate  (cytosol)
   Genes: XPB93329_1 or XPB96756_1
   Rhea 29375, 29376; KEGG R00183; MetaNetX MNXR102037

88. Adenosine deaminase, EC 3.5.4.4
   Adenosine + H2O + H+ -> Inosine + Ammonium  (cytosol)
   Genes: XPB93316_1 or XPB95091_1 or XPB95480_1
   Rhea 24408, 24409; KEGG R01560; MetaNetX MNXR95432

89. Adenosine kinase, EC 2.7.1.20, 2.7.1.74
   Adenosine + ATP -> ADP + AMP + H+  (cytosol)
   Genes: XPB93005_1 or XPB95277_1
   Rhea 20824, 20825; KEGG R00185; MetaNetX MNXR95456

90. 5'-nucleotidase (AMP), EC 3.1.3.5
   AMP + H2O -> Adenosine + Phosphate  (periplasm)
   Genes: XPB96426_1
   Rhea 29375, 29376; KEGG R00183; MetaNetX MNXR102037

91. 5'-nucleotidase (dGMP), EC 3.1.3.5, 3.1.3.89
   DGMP + H2O -> Deoxyguanosine + Phosphate  (periplasm)
   Genes: XPB96426_1
   Rhea 29379, 29380; KEGG R01968; MetaNetX MNXR102038

92. 5'-nucleotidase (GMP), EC 3.1.3.5
   GMP + H2O -> Guanosine + Phosphate  (periplasm)
   Genes: XPB96426_1
   Rhea 27714, 27715; KEGG R01227; MetaNetX MNXR100381

93. Nucleoside-triphosphatase (GTP), EC 3.6.1.15, 3.6.1.5, 3.6.5.1, 3.6.5.2, 3.6.5.3, 3.6.5.4, 3.6.5.5, 3.6.5.6
   GTP + H2O -> GDP + H+ + Phosphate  (cytosol)
   Genes: XPB93044_1 or XPB93489_1 or XPB93782_1 or XPB95824_1 or XPB95922_1 or XPB96632_1 or (XPB93946_1 and XPB95237_1 and XPB96169_1)
   Rhea 19669, 19670; KEGG R00335; MetaNetX MNXR102043

94. Nucleoside triphosphate pyrophosphorylase (gtp), EC 3.6.1.-, 3.6.1.8, 3.6.1.9
   GTP + H2O -> GMP + H+ + Diphosphate  (cytosol)
   Genes: XPB93595_1 or XPB95136_1
   Rhea 29391, 29392; KEGG R00426; MetaNetX MNXR102052

95. Nucleoside triphosphate pyrophosphorylase (atp), EC 3.6.1.8, 3.6.1.9
   ATP + H2O -> AMP + H+ + Diphosphate  (cytosol)
   Genes: XPB93595_1
   Rhea 14245, 14246; KEGG R00087; MetaNetX MNXR102054

96. Nucleoside triphosphate tripolyhydrolase
   GTP + H2O -> Guanosine + Inorganic triphosphate  (cytosol)
   Genes: XPB96016_1
   Rhea 30559, 30560; MetaNetX MNXR102058

97. Pyruvate kinase(2), EC 2.7.1.40
   H+ + Phosphoenolpyruvate + UDP -> Pyruvate + UTP  (cytosol)
   KEGG R00659; MetaNetX MNXR103372

98. Ribonucleoside-diphosphate reductase (ADP), EC 1.17.4.1
   ADP + Reduced thioredoxin -> DADP + H2O + Oxidized thioredoxin  (cytosol)
   Genes: XPB92734_1 or XPB93768_1 or XPB94511_1 or XPB95541_1
   KEGG R02017; MetaNetX MNXR104060

99. Deoxyadenylate kinase, EC 2.7.4.11, 2.7.4.13, 2.7.4.3
   ATP + DAMP <-> ADP + DADP  (cytosol)
   Genes: XPB94452_1 or XPB95277_1
   Rhea 23100, 23101; KEGG R01547; MetaNetX MNXR96117

100. Nucleoside-diphosphate kinase (ATP:dADP), EC 2.7.4.6
   ATP + DADP <-> ADP + DATP  (cytosol)
   Genes: XPB93269_1
   Rhea 27674, 27675; KEGG R01137; MetaNetX MNXR101940

101. DATP amine hydrolysis (spontaneous)
   DATP + H2O + H+ -> DITP(4-) + Ammonium  (cytosol)
   Genes: none (spontaneous)
   MetaNetX MNXR97174

102. Nucleoside triphosphate pyrophosphorylase (ditp), EC 3.6.1.-, 3.6.1.66
   DITP(4-) + H2O -> DIMP C10H12N4O7P + H+ + Diphosphate  (cytosol)
   Genes: XPB93595_1 or XPB96710_1
   Rhea 28342, 28343; KEGG R03531; MetaNetX MNXR102050

103. 5'-nucleotidase (dIMP)
   DIMP C10H12N4O7P + H2O -> Deoxyinosine + Phosphate  (cytosol)
   Rhea 29383, 29384; MetaNetX MNXR102031

104. Nucleoside triphosphate pyrophosphorylase (datp), EC 3.6.1.19, 3.6.1.9
   DATP + H2O -> DAMP + H+ + Diphosphate  (cytosol)
   Genes: XPB93595_1
   Rhea 28334, 28335; MetaNetX MNXR97173

105. 5'-nucleotidase (dAMP), EC 3.1.3.5, 3.1.3.89
   DAMP + H2O -> Deoxyadenosine + Phosphate  (cytosol)
   Genes: XPB93329_1
   Rhea 29371, 29372; KEGG R02088; MetaNetX MNXR102036

106. Deoxyadenosine deaminase, EC 3.5.4.4
   Deoxyadenosine + H2O + H+ -> Deoxyinosine + Ammonium  (cytosol)
   Genes: XPB93316_1 or XPB95091_1
   Rhea 28190, 28191; KEGG R02556; MetaNetX MNXR97076

107. Ribonucleoside-diphosphate reductase (GDP), EC 1.17.4.1
   GDP + Reduced thioredoxin -> DGDP + H2O + Oxidized thioredoxin  (cytosol)
   Genes: XPB92734_1 or XPB93768_1 or XPB94511_1 or XPB95541_1
   KEGG R02019; MetaNetX MNXR104062

108. Deoxyguanylate kinase (dGMP:ATP), EC 2.7.4.12, 2.7.4.13, 2.7.4.8
   ATP + DGMP <-> ADP + DGDP  (cytosol)
   Genes: XPB92397_1
   Rhea 12697, 12698; KEGG R02090; MetaNetX MNXR97320

109. Nucleoside-diphosphate kinase (ATP:dGDP), EC 2.7.4.6
   ATP + DGDP <-> ADP + DGTP  (cytosol)
   Genes: XPB93269_1
   Rhea 27690, 27691; KEGG R01857; MetaNetX MNXR96118

110. Nucleoside triphosphate pyrophosphorylase (dgtp), EC 3.6.1.-, 3.6.1.19, 3.6.1.9
   DGTP + H2O -> DGMP + H+ + Diphosphate  (cytosol)
   Genes: XPB93595_1 or XPB95136_1
   Rhea 28362, 28363; KEGG R01855; MetaNetX MNXR102049

111. 5'-nucleotidase (dGMP), EC 3.1.3.5, 3.1.3.89
   DGMP + H2O -> Deoxyguanosine + Phosphate  (cytosol)
   Genes: XPB93329_1
   Rhea 29379, 29380; KEGG R01968; MetaNetX MNXR102038

112. Nucleoside triphosphate tripolyhydrolase, EC 3.1.5.1
   DGTP + H2O -> Deoxyguanosine + Inorganic triphosphate  (cytosol)
   Genes: XPB96016_1
   Rhea 15193, 15194; KEGG R01856; MetaNetX MNXR102057

113. Ribonucleoside-diphosphate reductase (UDP), EC 1.17.4.1
   Reduced thioredoxin + UDP -> DUDP + H2O + Oxidized thioredoxin  (cytosol)
   Genes: XPB92734_1 or XPB93595_1 or XPB93768_1 or XPB94511_1 or XPB95541_1
   KEGG R02018; MetaNetX MNXR104066

114. Ribonucleoside triphosphate reductase  ATP, EC 1.17.4.2
   ATP + Reduced thioredoxin -> DATP + H2O + Oxidized thioredoxin  (cytosol)
   Genes: XPB95541_1
   KEGG R02014; MetaNetX MNXR104070

115. Ribonucleoside triphosphate reductase  GTP, EC 1.17.4.2
   GTP + Reduced thioredoxin -> DGTP + H2O + Oxidized thioredoxin  (cytosol)
   Genes: XPB95541_1
   KEGG R02020; MetaNetX MNXR104073